Starch and sucrose metabolism in Clostridium beijerinckii NCIMB 8052
Subsystem of Clostridium beijerinckii NCIMB 8052 (jmcamza/biotech-strains-gems), a genome-scale metabolic model of Clostridium beijerinckii NCIMB 8052. It holds 5 reactions and 6 genes.
The model file names no subsystems; reactions are grouped by the subsystem or pathway that their identifiers have in BiGG, VMH, KEGG or MetaCyc, so a group may be only a fragment of its pathway.

1. Beta-glucosidase (BGLA), EC 3.2.1.74
   H2O + Cellobiose -> 2 D-Glucose  (cytosol)
   Genes: KDJ94_RS21120 or KDJ94_RS26045

2. Beta-glucoside kinase (BGLK)
   ATP + H2O + Cellobiose -> ADP + D-Glucose 6-phosphate + D-Glucose + H+  (cytosol)
   Genes: KDJ94_RS23875

3. Beta-fructofuranosidase (FFSD1r)
   H2O + Alpha,alpha'-Trehalose 6-phosphate -> D-Fructose + D-Glucose 6-phosphate  (cytosol)
   Genes: KDJ94_RS24580

4. Maltose 6  phosphate glucosidase (MAL6PG), EC 3.2.1.122
   H2O + Maltose 6'-phosphate -> D-Glucose 6-phosphate + D-Glucose  (cytosol)
   Genes: KDJ94_RS24580

5. Alpha glucosidase (MALT), EC 3.2.1.20
   H2O + Maltose -> 2 D-Glucose  (cytosol)
   Genes: malQ or KDJ94_RS04055